Nitrogen metabolism in Gluconacetobacter diazotrophicus (strain ATCC 49037 / DSM 5601 / PAl5)
Subsystem of Path2Models BMID000000142599, a genome-scale metabolic model of Gluconacetobacter diazotrophicus (strain ATCC 49037 / DSM 5601 / PAl5). It holds 16 reactions and 22 genes.
The model assigns no subsystems; reactions are grouped by the KEGG pathway of their KEGG reaction, so a group may be only a fragment of its pathway. Arrows are two-way because the pipeline did not curate directions.

1. L-Glutamate:ammonia ligase (ADP-forming) (MNXR32767_i), EC 6.3.1.2
   H(+) + L-glutamine zwitterion + ADP + phosphate <=> NH4(+) + ATP + L-glutamate  (intracellular)
   Genes: glnA or MetaCyc_GJPS_531_MONOMER

2. L-Glutamate:NADP+ oxidoreductase (transaminating) (MNXR31609_i), EC 1.4.1.13
   H(+) + 2-oxoglutarate + L-glutamine zwitterion + NADPH <=> NADP(+) + 2 L-glutamate  (intracellular)
   Genes: gltB or GDIA_RS01680 or GDIA_RS11080 or GDIA_RS16275 or GDIA_RS16280 or GDIA_RS18620 or MetaCyc_GJPS_2148_MONOMER

3. L-glutamate:NAD+ oxidoreductase (transaminating) (MNXR31608_i), EC 1.4.1.14
   H(+) + NADH(2-) + 2-oxoglutarate + L-glutamine zwitterion <=> NAD(+) + 2 L-glutamate  (intracellular)
   Genes: gltB or GDIA_RS01680 or GDIA_RS11080 or GDIA_RS16275 or GDIA_RS16280 or GDIA_RS18620

4. L-glutamate:NAD+ oxidoreductase (deaminating) (MNXR32818_i), EC 1.4.1.2, 1.4.1.3, 1.4.1.4
   H2O + NAD(+) + L-glutamate <=> H(+) + NADH(2-) + NH4(+) + 2-oxoglutarate  (intracellular)
   Genes: gltB or GDIA_RS01680 or GDIA_RS11080 or GDIA_RS16275 or GDIA_RS16280

5. L-Glutamate:NADP+ oxidoreductase (deaminating) (MNXR33333_i), EC 1.4.1.13, 1.4.1.2, 1.4.1.3, 1.4.1.4
   H2O + NADP(+) + L-glutamate <=> H(+) + NH4(+) + 2-oxoglutarate + NADPH  (intracellular)
   Genes: gltB or GDIA_RS01680 or GDIA_RS11080 or GDIA_RS16275 or GDIA_RS16280 or MetaCyc_GJPS_2148_MONOMER

6. reduced ferredoxin:dinitrogen oxidoreductase (ATP-hydrolysing) (MNXR56267_i), EC 1.18.6.1
   8 H(+) + 8 reduced ferredoxin + 16 H2O + 16 ATP + dinitrogen <=> 2 NH4(+) + 8 oxidized ferredoxin + 16 ADP + 16 phosphate + H2  (intracellular)
   Genes: nifW or nifK or nifD or nifH

7. nitrite:ferredoxin oxidoreductase (MNXR7602_i), EC 1.7.7.2
   nitrite + 2 oxidized ferredoxin + H2O <=> 2 reduced ferredoxin + nitrate  (intracellular)
   Genes: MetaCyc_GJPS_573_MONOMER

8. nitrite:acceptor oxidoreductase (MNXR56726_i), EC 1.7.99.4
   nitrite + H2O + an oxidized electron acceptor <=> nitrate + AH2  (intracellular)
   Genes: MetaCyc_GJPS_573_MONOMER

9. nitrite:NAD+ oxidoreductase (MNXR10236_i), EC 1.17.3.2, 1.7.1.1, 1.7.1.2
   H(+) + NADH(2-) + nitrate <=> nitrite + H2O + NAD(+)  (intracellular)

10. ethylnitronate:oxygen 2-oxidoreductase (nitrite-forming) (MNXR59104_i), EC 1.13.12.16
   H(+) + nitrite + H2O + flavin mononucleotide + acetaldehyde <=> FMNH2 + nitroethane + dioxygen  (intracellular)
   Genes: GDIA_RS10460

11. Nitrite reductase (NAD(P)H) (MNXR55794_i), EC 1.7.1.4
   5 H(+) + nitrite + 3 NADPH <=> NH4(+) + 2 H2O + 3 NADP(+)  (intracellular)

12. nitrite:NADP+ oxidoreductase (MNXR6576_i), EC 1.7.1.1, 1.7.1.2, 1.7.1.3
   H(+) + nitrate + NADPH <=> nitrite + H2O + NADP(+)  (intracellular)
   Genes: MetaCyc_GJPS_573_MONOMER

13. Nitrile aminohydrolase (MNXR14622_i), EC 3.5.5.1, 3.5.5.2, 3.5.5.5, 3.5.5.7
   2 H2O + a nitrile <=> NH4(+) + fatty acid anion  (intracellular)
   Genes: GDIA_RS08960 or MetaCyc_GJPS_18_MONOMER or MetaCyc_GJPS_3805_MONOMER

14. Reduced flavodoxin:dinitrogen oxidoreductase (ATP-hydrolysing) (MNXR59798_i), EC 1.19.6.1
   H2O + ATP + 6 a reduced flavodoxin + dinitrogen <=> 2 NH4(+) + 6 an oxidized flavodoxin + ADP + phosphate  (intracellular)
   Genes: nifK or nifD or nifH or nifW

15. Carbon-dioxide:ammonia ligase (ADP-forming,carbamate-phosphorylating) (MNXR6370_i), EC 6.3.4.16
   3 H(+) + carbamoyl phosphate(2-) + 2 ADP + phosphate <=> CO(2) + NH4(+) + H2O + 2 ATP  (intracellular)
   Genes: MetaCyc_GJPS_3397_MONOMER or MetaCyc_GJPS_3398_MONOMER

16. carbonate hydro-lyase (carbon-dioxide-forming) (MNXR2856_i), EC 1.6.5.4, 4.2.1.1
   H(+) + bicarbonate <=> CO(2) + H2O  (intracellular)
   Genes: GDIA_RS02070 or MetaCyc_GJPS_2227_MONOMER